Folate metabolism in an organism or community that the file does not name
Subsystem of panLactobacillus_crispatus (korem-lab/pymgpipe), a genome-scale metabolic model of an organism or community that the file does not name. It holds 18 reactions.

1. 5-Formyltetrahydrofolate:L-glutamate N-formiminotransferase
   5-formyltetrahydrofolate(2-) + L-glutamate <-> H+ + N-Formyl-L-glutamate + 5,6,7,8-Tetrahydrofolate  (cytosol)

2. Dihydrofolate Reductase, EC 1.5.1.3
   7,8-Dihydrofolate + H+ + NADPH <-> NADP+ + 5,6,7,8-Tetrahydrofolate  (cytosol)

3. TetrahydrofolateL-glutamate gamma-ligase (ADP-forming), EC 6.3.2.17
   ATP + L-glutamate + 5,6,7,8-Tetrahydrofolate -> ADP + H+ + phosphate + Tetrahydrofolyl-[Glu](2)  (cytosol)

4. Formate-Tetrahydrofolate Ligase
   ATP + Formate + 5,6,7,8-Tetrahydrofolate -> 10-Formyltetrahydrofolate + ADP + phosphate  (cytosol)

5. Folylpolyglutamate Synthetase (10Fthf)
   10-Formyltetrahydrofolate + ATP + 4 L-glutamate -> 10-formyltetrahydrofolate-[Glu](5) + ADP + 3 H2O + H+ + phosphate  (cytosol)

6. Methenyltetrahydrofolate Cyclohydrolase, EC 1.5.1.15, 3.5.4.9
   H2O + 5,10-Methenyltetrahydrofolate <-> 10-Formyltetrahydrofolate + H+  (cytosol)

7. Glutamate formiminotransferase (EC 2.1.2.5) @ Glutamate formyltransferase
   5-Formiminotetrahydrofolate + L-glutamate <-> N-Formimidoyl-L-glutamate + H+ + 5,6,7,8-Tetrahydrofolate  (cytosol)

8. alkaline phosphatase (Dihydroneopterin), EC 3.1.3.1
   7,8-dihydroneopterin 3-triphosphate(4-) + 3 H2O -> Dihydroneopterin + 2 H+ + 3 phosphate  (cytosol)

9. Meso-diaminopimelate D-dehydrogenase
   meso-2,6-Diaminoheptanedioate + H2O + NADP+ <-> H+ + L-2-Amino-6-oxopimelate + NADPH + Ammonium  (cytosol)

10. dihydrofolate synthase, EC 6.3.2.12, 6.3.2.17
   ATP + Dihydropteroate + L-glutamate -> ADP + 7,8-Dihydrofolate + H+ + phosphate  (cytosol)

11. dihydrofolate reductase
   7,8-Dihydrofolate + NADP+ <-> Folate + NADPH  (cytosol)

12. 5-Formethyltetrahydrofolate Cyclo-Ligase, EC 6.3.3.2
   5-formyltetrahydrofolate(2-) + ATP -> ADP + 5,10-Methenyltetrahydrofolate + phosphate  (cytosol)

13. Methylenetetrahydrofolate Dehydrogenase (NADP), EC 1.5.1.5
   5,10-Methylenetetrahydrofolate + NADP+ <-> 5,10-Methenyltetrahydrofolate + NADPH  (cytosol)

14. methylenetetrahydrofolate reductase NADPH2
   5-Methyltetrahydrofolate + NADP+ <-> 2 H+ + 5,10-Methylenetetrahydrofolate + NADPH  (cytosol)

15. GTP 7, 8-8, 9-Dihydrolase, EC 3.5.4.16
   GTP + H2O -> Formamidopyrimidine nucleoside triphosphate  (cytosol)

16. Formamidopyrimidine Nucleoside Triphosphate 7, 8-8, 9-Dihydrolase, EC 3.5.4.16
   Formamidopyrimidine nucleoside triphosphate + H2O -> 2,5-Diaminopyrimidine nucleoside triphosphate + Formate + H+  (cytosol)

17. GTP 7, 8-8, 9-Dihydrolase, EC 3.5.4.16
   2,5-Diaminopyrimidine nucleoside triphosphate -> 2,5-Diamino-6-(5-triphosphoryl-3,4-trihydroxy-2-oxopentyl)- amino-4-oxopyrimidine  (cytosol)

18. 2-Amino-4-Hydroxy-6- (Erythro-1, 2, 3-Trihydroxypropyl) Dihydropteridine Triphosphate 7, 8-8, 9-Dihydrolase, EC 3.5.4.16
   7,8-dihydroneopterin 3-triphosphate(4-) + H2O -> 2,5-Diamino-6-(5-triphosphoryl-3,4-trihydroxy-2-oxopentyl)- amino-4-oxopyrimidine  (cytosol)